Benzoate degradation in Klebsiella pneumoniae UHKPC22
Subsystem of AGORA2 Klebsiella pneumoniae UHKPC22, a genome-scale metabolic model of Klebsiella pneumoniae UHKPC22, version 2.01. It holds 19 reactions and 27 genes.
Reactions are grouped by the subsystem they have in other AGORA2 strains.

- Muconolactone <=> 5-Oxo-4,5-dihydrofuran-2-acetate in the cytoplasm. 2-Oxo-2,5-dihydrofuran-5-acetate delta3-delat2-isomerase (EC 5.3.3.4), encoded by HK38_RS04795.
- 5-Oxo-4,5-dihydrofuran-2-acetate + H2O => 3-Oxoadipate + H+ in the cytoplasm. 3-oxoadipate enol-lactone hydrolase (EC 3.1.1.24), encoded by HK38_RS24670.
- 2-Hydroxymuconate <=> 4-Oxalocrotonate in the cytoplasm. 4-oxalocrotonate tautomerase (EC 5.3.2.6), encoded by HK38_RS24235.
- Protocatechuate + O2 => 3-Carboxy-cis,cis-muconate + 2 H+ in the cytoplasm. protocatechuate 3,4-dioxygenase (EC 1.13.11.3), encoded by HK38_RS05175 or HK38_RS05170.
- 2-Carboxy-2,5-dihydro-5-oxofuran-2-acetate <=> 3-Carboxy-cis,cis-muconate + H+ in the cytoplasm. 2-Carboxy-2,5-dihydro-5-oxofuran-2-acetate lyase (decyclizing) (EC 5.5.1.2), encoded by HK38_RS24665 or WP_071532361.1.
- benzoate + H+ + NADH + O2 => cis-1,2-dihydroxycyclohexa-3,5-diene-1-carboxylate + NAD+ in the cytoplasm. benzoate 1,2-dioxygenase (EC 1.14.12.10), encoded by HK38_RS04780 or HK38_RS04785 or WP_004151769.1.
- cis-1,2-dihydroxycyclohexa-3,5-diene-1-carboxylate + NAD+ => Catechol + CO2 + H+ + NADH in the cytoplasm. 1,2-dihydrodihydroxybenzoate dehydrogenase (EC 1.3.1.25), encoded by HK38_RS04770 or WP_002893888.1.
- Catechol + O2 => cis,cis-Muconate + H+ in the cytoplasm. catechol 1,2-dioxygenase (EC 1.13.11.1), encoded by HK38_RS04790 or WP_002906469.1 or HK38_RS04790 or WP_002906469.1.
- cis,cis-Muconate + H+ <=> mucolactone in the cytoplasm. muconate cycloisomerase (EC 5.5.1.1), encoded by WP_004151233.1 or HK38_RS04800.
- benzoate + H+ + NADPH + O2 => cis-1,2-dihydroxycyclohexa-3,5-diene-1-carboxylate + NADP+ in the cytoplasm. Benzoate 1,2-dioxygenase, NADP (EC 1.14.12.10), encoded by HK38_RS04780 or HK38_RS04785 or WP_004151769.1.
- H+ + NADH + O2 + Toluate => cis-1,2-Dihydroxy-4-methylcyclohexa-3,5-diene-1-carboxylate + NAD+ in the cytoplasm. benzoate 1,2-dioxygenase, encoded by HK38_RS18615.
- Benzoylformate + H+ <=> Benzaldehyde + CO2 in the cytoplasm. benzoylformate carboxy-lyase, encoded by HK38_RS18625 or HK38_RS15605.
- benzoate + H+ + NADH + O2 => 1,2-Dihydroxycyclohexa-3,5-diene-1-carboxylate + NAD+ in the cytoplasm. benzoate,NADH:oxygen oxidoreductase (1,2-hydroxylating), encoded by WP_004151769.1.
- H+ + m-toluate + NADH + O2 => 1,6-Dihydroxy-5-methylcyclohexa-2,4-dienecarboxylate + NAD+ in the cytoplasm. benzoate 1,2-dioxygenase, encoded by HK38_RS18615.
- 4-Carboxy-2-hydroxymuconate semialdehyde + H2O <=> 4-Carboxy-2-oxo-4-pentenoate + Formate + H+ in the cytoplasm. 4-Carboxy-2-hydroxymuconate semialdehyde Hydrolase, encoded by HK38_RS19540.
- 2-Carboxy-2,5-dihydro-5-oxofuran-2-acetate + H+ => 5-Oxo-4,5-dihydrofuran-2-acetate + CO2 in the cytoplasm. 4-carboxymuconolactone decarboxylase (EC 4.1.1.44), encoded by HK38_RS24675 or WP_002882947.1 or HK38_RS11110 or HK38_RS20210 or WP_002916291.1 or HK38_RS01960 or WP_004143067.1.
- 3-Chlorocatechol + O2 <=> 2-Chloro-cis,cis-muconate + 2 H+ in the cytoplasm. catechol:oxygen 1,2-oxidoreductase, encoded by HK38_RS04790 or WP_002906469.1.
- O2 + 3,4,6-Trichlorocatechol <=> 2 H+ + 2,3,5-Trichloro-cis,cis-muconate in the cytoplasm. catechol:oxygen 1,2-oxidoreductase, encoded by WP_002906469.1 or HK38_RS04790.
- 4-Chlorocatechol + O2 <=> 3-Chloro-cis,cis-muconate + 2 H+ in the cytoplasm. catechol 1,2-dioxygenase, encoded by HK38_RS04790 or WP_002906469.1.

Genes: HK38_RS04795, HK38_RS24235, HK38_RS05175, HK38_RS05170, HK38_RS04780, HK38_RS04785, WP_004151769.1, HK38_RS04770, WP_002893888.1, HK38_RS18615, HK38_RS18625, HK38_RS15605, HK38_RS04790, WP_002906469.1, HK38_RS19540, HK38_RS24675, WP_002882947.1, HK38_RS11110, HK38_RS20210, WP_002916291.1, HK38_RS01960, WP_004143067.1, WP_004151233.1, HK38_RS04800, HK38_RS24670, HK38_RS24665, WP_071532361.1